Model Exported from COBRA Toolbox (hongzhonglu/Unified_Yeast_GEMs_Database): Valine Leucine and Isoleucine Metabolism
Organism: Yarrowia lipolytica CLIB122
25 reactions and 13 genes.

reaction | equation | compartment | EC | gene rule | PMID
isoleucine transaminase mitochondrial | 2_Oxoglutarate + L_Isoleucine <-> L_Glutamate + S 3 Methyl 2 oxopentanoate | mitochondrion | 2.6.1.42 | COBRAProtein407 | -
leucine transaminase mitochondrial | 2_Oxoglutarate + L_Leucine <-> L_Glutamate + 4 Methyl 2 oxopentanoate | mitochondrion | 2.6.1.42, 2.6.1.6, 2.6.1.67 | COBRAProtein407 | -
Isoleucyl tRNA synthetase | ATP + L_Isoleucine + tRNA Ile -> AMP + Diphosphate + L Isoleucyl tRNA Ile | cytoplasm | 6.1.1.5 | COBRAProtein409 and COBRAProtein408 | -
isoleucyl tRNA synthetase mitochondrial | ATP + L_Isoleucine + tRNA Ile -> AMP + Diphosphate + L Isoleucyl tRNA Ile | mitochondrion | 6.1.1.5 | COBRAProtein409 and COBRAProtein408 | -
Leucyl tRNA synthetase | ATP + L_Leucine + tRNA Leu -> AMP + Diphosphate + L Leucyl tRNA Leu | cytoplasm | 6.1.1.4 | COBRAProtein423 or COBRAProtein422 | -
leucyl tRNA synthetase mitochondrial | ATP + L_Leucine + tRNA Leu -> AMP + Diphosphate + L Leucyl tRNA Leu | mitochondrion | 6.1.1.4 | COBRAProtein423 or COBRAProtein422 | -
2 oxo 4 methyl 3 carboxypentanoate decarboxylation | H + 3 Carboxy 4 methyl 2 oxopentanoate -> CO2 + 4 Methyl 2 oxopentanoate | mitochondrion | 1.1.1.85 | COBRAProtein407 | -
2 aceto 2 hydroxybutanoate synthase mitochondrial | H + Pyruvate + 2_Oxobutanoate -> CO2 + S 2 Aceto 2 hydroxybutanoate | mitochondrion | 2.2.1.6 | COBRAProtein590 and COBRAProtein589 | -
ketol acid reductoisomerase 2 Aceto 2 hydroxybutanoate mitochondrial | H + Nicotinamide adenine dinucleotide phosphate reduced + S 2 Aceto 2 hydroxybutanoate -> NADP+ + R 2 3 Dihydroxy 3 methylpentanoate | mitochondrion | 1.1.1.86 | COBRAProtein236 | -
dihydroxy acid dehydratase 2 3 dihydroxy 3 methylpentanoate mitochondrial | R 2 3 Dihydroxy 3 methylpentanoate -> H2O + S 3 Methyl 2 oxopentanoate | mitochondrion | 4.2.1.9 | COBRAProtein598 | -
acetolactate synthase mitochondrial | H + 2 Pyruvate -> CO2 + S 2 Acetolactate | mitochondrion | 2.2.1.6 | COBRAProtein590 and COBRAProtein589 | -
acetohydroxy acid isomeroreductase mitochondrial | H + Nicotinamide adenine dinucleotide phosphate reduced + S 2 Acetolactate -> NADP+ + R 2 3 Dihydroxy 3 methylbutanoate | mitochondrion | 1.1.1.383, 1.1.1.86 | COBRAProtein236 | -
dihydroxy acid dehydratase 2 3 dihydroxy 3 methylbutanoate mitochondrial | R 2 3 Dihydroxy 3 methylbutanoate -> H2O + 3 Methyl 2 oxobutanoate | mitochondrion | 4.2.1.9 | COBRAProtein598 | -
2 isopropylmalate synthase mitochondrial | H2O + Acetyl_CoA + 3 Methyl 2 oxobutanoate -> H + Coenzyme_A + 3 Carboxy 3 hydroxy 4 methylpentanoate | mitochondrion | 2.3.3.13 | COBRAProtein414 | -
isoleucine transaminase | 2_Oxoglutarate + L_Isoleucine <-> L_Glutamate + S 3 Methyl 2 oxopentanoate | cytoplasm | 2.6.1.42 | COBRAProtein407 | -
leucine transaminase | 2_Oxoglutarate + L_Leucine <-> L_Glutamate + 4 Methyl 2 oxopentanoate | cytoplasm | 2.6.1.42, 2.6.1.6, 2.6.1.67 | COBRAProtein407 | -
valine transaminase | 2_Oxoglutarate + L_Valine <-> L_Glutamate + 3 Methyl 2 oxobutanoate | cytoplasm | 2.6.1.42, 2.6.1.6 | COBRAProtein407 | -
2 isopropylmalate synthase | H2O + Acetyl_CoA + 3 Methyl 2 oxobutanoate -> H + Coenzyme_A + 3 Carboxy 3 hydroxy 4 methylpentanoate | cytoplasm | 2.3.3.13 | COBRAProtein414 | -
2 isopropylmalate hydratase | H2O + 2_Isopropylmaleate <-> 3 Carboxy 3 hydroxy 4 methylpentanoate | cytoplasm | 4.2.1.33 | COBRAProtein602 | -
3 isopropylmalate dehydrogenase | NAD+ + 3 Carboxy 2 hydroxy 4 methylpentanoate -> H + 3 Carboxy 4 methyl 2 oxopentanoate + Nicotinamide adenine dinucleotide reduced | cytoplasm | 1.1.1.85 | - | -
2 Oxo 4 methyl 3 carboxypentanoate decarboxylation | H + 3 Carboxy 4 methyl 2 oxopentanoate -> CO2 + 4 Methyl 2 oxopentanoate | cytoplasm | 1.1.1.85 | COBRAProtein407 | -
3 isopropylmalate dehydratase | 3 Carboxy 2 hydroxy 4 methylpentanoate <-> H2O + 2_Isopropylmaleate | cytoplasm | 4.2.1.33 | COBRAProtein602 | -
Valyl tRNA synthetase | ATP + L_Valine + tRNA Val -> AMP + Diphosphate + L Valyl tRNA Val | cytoplasm | 6.1.1.9 | COBRAProtein619 | -
valyl tRNA synthetase mitochondrial | ATP + tRNA Val + L_Valine -> AMP + Diphosphate + L Valyl tRNA Val | mitochondrion | 6.1.1.9 | COBRAProtein619 | -
Acetyl-CoA:acetoacetyl-CoA transferase | Acetyl_CoA + Acetoacetate -> Acetate + Acetoacetyl_CoA | cytoplasm | 2.8.3.8, 2.8.3.9 | COBRAProtein639 | -

Genes: COBRAProtein407, COBRAProtein409, COBRAProtein408, COBRAProtein414, COBRAProtein423, COBRAProtein422, COBRAProtein590, COBRAProtein589, COBRAProtein598, COBRAProtein602, COBRAProtein236, COBRAProtein619, COBRAProtein639